MIT1002_2OrMore_SEED_model (C-CoMP-STC/GEM-mit1002): Galactose metabolism
Organism: Alteromonas macleodii
14 reactions and 6 genes.
The model file names no subsystems; reactions are grouped by the subsystem or pathway that their identifiers have in BiGG, VMH, KEGG or MetaCyc, so a group may be only a fragment of its pathway.

1. ATP:D-tagatose-6-phosphate 1-phosphotransferase (rxn02314_c0), EC 2.7.1.11, 2.7.1.144, 2.7.1.56
   ATP + D-Tagatose 6-phosphate ⇌ ADP + H+ + D-Tagatose 1,6-biphosphate  (cytosol_0)
   Genes: MIT1002_01991

2. 3 O alpha D Galactosyl 1D myo inositol galactohydrolase (rxn00890_c0), EC 3.2.1.22
   H2O + Galactinol ⇌ Galactose + L-Inositol  (cytosol_0)
   Genes: MIT1002_00194

3. Epimelibiose galactohydrolase (rxn00977_c0), EC 3.2.1.22
   H2O + Epimelibiose ⇌ Galactose + D-Mannose  (cytosol_0)
   Genes: MIT1002_00194

4. melibiose galactohydrolase (rxn00817_c0), EC 3.2.1.22
   H2O + Melibiose ⇌ D-Glucose + Galactose  (cytosol_0)
   Genes: MIT1002_00194

5. Galactosylglycerol galactohydrolase (rxn00819_c0), EC 3.2.1.22
   H2O + Galactosylglycerol ⇌ Glycerol + Galactose  (cytosol_0)
   Genes: MIT1002_00194

6. ATP:D-galactose 1-phosphotransferase (rxn00808_c0), EC 2.7.1.6
   ATP + Galactose → ADP + H+ + D-Galactose 1-phosphate  (cytosol_0)
   Genes: MIT1002_00189

7. UDPglucose:alpha-D-galactose-1-phosphate uridylyltransferase (rxn00701_c0), EC 2.7.7.12
   UDP-glucose + D-Galactose 1-phosphate ⇌ UDP-galactose + Glucose-1-phosphate  (cytosol_0)
   Genes: MIT1002_00188

8. UDPglucose 4-epimerase (rxn00214_c0), EC 5.1.3.2
   UDP-glucose ⇌ UDP-galactose  (cytosol_0)
   Genes: MIT1002_00970

9. Melibiitol galactohydrolase (rxn02093_c0), EC 3.2.1.22
   H2O + Melibiitol ⇌ Galactose + Sorbitol  (cytosol_0)
   Genes: MIT1002_00194

10. D-Galactonate hydro-lyase (rxn02173_c0), EC 4.2.1.6
   D-Galactonate → H2O + 2-Dehydro-3-deoxy-D-galactonate  (cytosol_0)
   Genes: MIT1002_00725

11. a-galactosidase (stachyose) (rxn02596_c0), EC 3.2.1.22
   H2O + Stachyose → Galactose + Melitose  (cytosol_0)
   Genes: MIT1002_00194

12. Raffinose galactohydrolase (rxn00818_c0), EC 3.2.1.22
   H2O + Melitose → Sucrose + Galactose  (cytosol_0)
   Genes: MIT1002_00194

13. rxn03838 (rxn03838_c0), EC 3.2.1.22
   H2O + Manninotriose → Galactose + Melibiose  (cytosol_0)
   Genes: MIT1002_00194

14. ATP:D-galactose 1-phosphotransferase (rxn15121_c0), EC 2.7.1.6
   ATP + alpha-D-Galactose → ADP + H+ + D-Galactose 1-phosphate  (cytosol_0)
   Genes: MIT1002_00189